A KEGG organism pathway
Organism: Halomonas sp. BDJS001 (Prokaryotes > Bacteria > other Gammaproteobacteria > Halomonas)
Projected from a reference pathway through KEGG orthologs, so not all of it need apply to this organism.

Reactions:
- 1-Acyl-sn-glycerol 3-phosphate => Phosphatidate. Phosphatidate + CoA <=> 1-Acyl-sn-glycerol 3-phosphate + Acyl-CoA (R02241, EC 2.3.1.51). Catalysed by 1-acyl-sn-glycerol-3-phosphate acyltransferase: OM794_00565.
- Glycerol => sn-Glycerol 3-phosphate. ATP + Glycerol <=> ADP + sn-Glycerol 3-phosphate (R00847, EC 2.7.1.30). Catalysed by glycerol kinase: glpK (OM794_09325).
- Acyl phosphate + sn-Glycerol 3-phosphate => 1-Acyl-sn-glycerol 3-phosphate. Acyl phosphate + sn-Glycerol 3-phosphate <=> 1-Acyl-sn-glycerol 3-phosphate + Orthophosphate (R12241, EC 2.3.1.275). Catalysed by acyl phosphate:glycerol-3-phosphate acyltransferase: plsY (OM794_16110).
- 1,2-Diacyl-sn-glycerol => Phosphatidate. ATP + 1,2-Diacyl-sn-glycerol <=> ADP + Phosphatidate (R02240, EC 2.7.1.107). Catalysed by diacylglycerol kinase (ATP): OM794_17530.
- 1,2-Diacyl-sn-glycerol => 1,2-Diacyl-3-alpha-D-glucosyl-sn-glycerol. UDP-glucose + 1,2-Diacyl-sn-glycerol <=> UDP + 1,2-Diacyl-3-alpha-D-glucosyl-sn-glycerol (R10850, EC 2.4.1.337). Catalysed by 1,2-diacylglycerol 3-alpha-glucosyltransferase: OM794_03370, OM794_14565.
- D-Glyceraldehyde <=> D-Glycerate. D-Glyceraldehyde + NAD+ + H2O <=> D-Glycerate + NADH + H+ (R01752, EC 1.2.1.3). Catalysed by aldehyde dehydrogenase (NAD+): OM794_09650, OM794_19700, OM794_22740.
- D-Glycerate => 2-Phospho-D-glycerate. D-Glycerate + ATP <=> 2-Phospho-D-glycerate + ADP (R08572, EC 2.7.1.165). Catalysed by glycerate 2-kinase: OM794_17630.
- Acyl-[acyl-carrier protein] => Acyl phosphate. Acyl-[acyl-carrier protein] + Orthophosphate <=> Acyl phosphate + Acyl-carrier protein (R12240, EC 2.3.1.274). Catalysed by phosphate acyltransferase: plsX (OM794_08605).

Other genes on the map:
- OM794_02405

Name of this pathway: Glycerolipid metabolism - Halomonas sp. BDJS001
KEGG pathway habd00561
Class: Metabolism > Lipid metabolism
